33871.0 (lanl/friendlyNets): Porphyrin and chlorophyll metabolism
Organism: Coriobacterium glomerans
14 reactions and 1 gene.
The model file names no subsystems; reactions are grouped by the subsystem or pathway that their identifiers have in BiGG, VMH, KEGG or MetaCyc, so a group may be only a fragment of its pathway.

reaction | equation | compartment | EC | gene rule | PMID
rxn06937_c0: L-Glutamate:tRNA(Glu) ligase (AMP-forming) | tRNA-Glu + ATP + L-Glutamate → L-Glutamyl-tRNA-Glu + PPi + AMP + H+ | cytosol | 6.1.1.17, 6.1.1.24 | AEB07189.1 or AEB07189.1 | -
rxn00029_c0: 5-aminolevulinate hydro-lyase (adding 5-aminolevulinate and cyclizing; porphobilinogen-forming) | 2 5-Aminolevulinate → 2 H2O + H+ + Porphobilinogen | cytosol | 4.2.1.24 | - | -
rxn00060_c0: porphobilinogen:(4-[2-carboxyethyl]-3-[carboxymethyl]pyrrol-2-yl)methyltransferase (hydrolysing) | 4 Porphobilinogen + H2O → Hydroxymethylbilane + 4 NH3 | cytosol | 2.5.1.61, 4.3.1.8 | - | -
rxn02264_c0: Hydroxymethylbilane hydro-lyase(cyclizing) | Hydroxymethylbilane → UroporphyrinogenIII + H2O | cytosol | 4.2.1.75 | - | -
rxn02287_c0: S-Adenosyl-L-methionine:uroporphyrin-III C-methyltransferase | 2 S-Adenosyl-L-methionine + UroporphyrinogenIII → 2 S-Adenosyl-homocysteine + H+ + Precorrin 2 | cytosol | 2.1.1.107 | - | -
rxn02774_c0: S-Adenosyl-L-methionine:uroporphyrin-III C-methyltransferase | Precorrin 2 + NAD → Sirohydrochlorin + NADH + 2 H+ | cytosol | 1.3.1.76 | - | -
rxn02056_c0: S-Adenosyl-L-methionine:uroporphyrin-III C-methyltransferase | Sirohydrochlorin + Fe2+ → 2 H+ + Siroheme | cytosol | 4.99.1.4 | - | -
rxn05029_c0: ATP:cobinamide Cobeta-adenosyltransferase | ATP + H+ + Cobinamide → Triphosphate + Adenosyl cobinamide | cytosol | 2.5.1.17 | - | -
rxn03536_c0: Adenosyl cobinamide kinase | Adenosyl cobinamide + ATP → Adenosyl cobinamide phosphate + ADP + H+ | cytosol | 2.7.1.156 | - | -
rxn03537_c0: Adenosyl cobinamide phosphate guanyltransferase | GTP + Adenosyl cobinamide phosphate → Adenosylcobinamide-GDP + PPi + H+ | cytosol | 2.7.7.62 | - | -
rxn03538_c0: Adenosylcobalamin 5'-phosphate synthase | alpha-Ribazole + Adenosylcobinamide-GDP → H+ + GMP + Calomide | cytosol | 2.7.8.26 | - | -
rxn02897_c0: Nicotinate-nucleotide:dimethylbenzimidazole phospho-D-ribosyltransferase | Nicotinate ribonucleotide + Dimethylbenzimidazole → H+ + Niacin + alpha-Ribazole 5'-phosphate | cytosol | 2.4.2.21 | - | -
rxn03150_c0: alpha-ribazole 5-phosphate phosphatase | alpha-Ribazole 5'-phosphate + H2O → alpha-Ribazole + Phosphate | cytosol | 3.1.3.73 | - | -
rxn15939_c0: 7(1)-hydroxychlorophyll-a:NAD+ oxidoreductase | NAD + 7(1)-Hydroxychlorophyll a → NADH + H+ + Chlorophyll b | cytosol | 1.1.1.294 | - | -